ecModel (SysBioChalmers/EnzymeConstrained_humanModels): Protein degradation (part 1 of 2)
Organism: Homo sapiens
90 reactions and 18 genes.

1. HMR_5267
   43 ATP + 43 H2O + mitoApo-[ACP] → 43 ADP + 3 alanine + arginine + asparagine + 13 aspartate + cysteine + 9 glutamate + 3 glutamine + 3 glycine + histidine + 8 isoleucine + 10 leucine + 7 lysine + 5 methionine + 3 phenylalanine + 43 Pi + 5 proline + 3 serine + threonine + 4 tyrosine + 6 valine  (mitochondria)

2. HMR_5281
   apoE + 158 ATP + 158 H2O → 158 ADP + 39 alanine + 34 arginine + asparagine + 11 aspartate + 2 cysteine + 40 glutamate + 32 glutamine + 18 glycine + 2 histidine + 2 isoleucine + 41 leucine + 13 lysine + 8 methionine + 4 phenylalanine + 158 Pi + 8 proline + 14 serine + 12 threonine + 8 tryptophan + 4 tyrosine + 24 valine  (cytosol)

3. (arm)
   antichymotrypsin + 211 ATP + 211 H2O → pmet_HMR_5261  (lysosome)
   Genes: CTSA or LGMN or CTSZ or CTSH or CTSC or CTSD or NAPSA or CTSL or CTSV or CTSK or CTSS or CTSB or TPP1 or CTSW or CTSF or CTSO

4. (No1)
   1.5632e-07 prot_P10619 [extracellular] + pmet_HMR_5261 [lysosome] → 211 ADP [lysosome] + 34 alanine [lysosome] + 16 arginine [lysosome] + 19 asparagine [lysosome] + 25 aspartate [lysosome] + 3 cysteine [lysosome] + 29 glutamate [lysosome] + 17 glutamine [lysosome] + 16 glycine [lysosome] + 9 histidine [lysosome] + 20 isoleucine [lysosome] + 59 leucine [lysosome] + 26 lysine [lysosome] + 14 methionine [lysosome] + 25 phenylalanine [lysosome] + 211 Pi [lysosome] + 16 proline [lysosome] + 30 serine [lysosome] + 29 threonine [lysosome] + 3 tryptophan [lysosome] + 9 tyrosine [lysosome] + 24 valine [lysosome]
   Genes: CTSA

5. (No2)
   pmet_HMR_5261 [lysosome] + 6.0386e-06 prot_Q99538 [extracellular] → 211 ADP [lysosome] + 34 alanine [lysosome] + 16 arginine [lysosome] + 19 asparagine [lysosome] + 25 aspartate [lysosome] + 3 cysteine [lysosome] + 29 glutamate [lysosome] + 17 glutamine [lysosome] + 16 glycine [lysosome] + 9 histidine [lysosome] + 20 isoleucine [lysosome] + 59 leucine [lysosome] + 26 lysine [lysosome] + 14 methionine [lysosome] + 25 phenylalanine [lysosome] + 211 Pi [lysosome] + 16 proline [lysosome] + 30 serine [lysosome] + 29 threonine [lysosome] + 3 tryptophan [lysosome] + 9 tyrosine [lysosome] + 24 valine [lysosome]
   Genes: LGMN

6. (No3)
   pmet_HMR_5261 [lysosome] + 4.5687e-05 prot_Q9UBR2 [extracellular] → 211 ADP [lysosome] + 34 alanine [lysosome] + 16 arginine [lysosome] + 19 asparagine [lysosome] + 25 aspartate [lysosome] + 3 cysteine [lysosome] + 29 glutamate [lysosome] + 17 glutamine [lysosome] + 16 glycine [lysosome] + 9 histidine [lysosome] + 20 isoleucine [lysosome] + 59 leucine [lysosome] + 26 lysine [lysosome] + 14 methionine [lysosome] + 25 phenylalanine [lysosome] + 211 Pi [lysosome] + 16 proline [lysosome] + 30 serine [lysosome] + 29 threonine [lysosome] + 3 tryptophan [lysosome] + 9 tyrosine [lysosome] + 24 valine [lysosome]
   Genes: CTSZ

7. (No4)
   pmet_HMR_5261 [lysosome] + 0.00010979 prot_P09668 [extracellular] → 211 ADP [lysosome] + 34 alanine [lysosome] + 16 arginine [lysosome] + 19 asparagine [lysosome] + 25 aspartate [lysosome] + 3 cysteine [lysosome] + 29 glutamate [lysosome] + 17 glutamine [lysosome] + 16 glycine [lysosome] + 9 histidine [lysosome] + 20 isoleucine [lysosome] + 59 leucine [lysosome] + 26 lysine [lysosome] + 14 methionine [lysosome] + 25 phenylalanine [lysosome] + 211 Pi [lysosome] + 16 proline [lysosome] + 30 serine [lysosome] + 29 threonine [lysosome] + 3 tryptophan [lysosome] + 9 tyrosine [lysosome] + 24 valine [lysosome]
   Genes: CTSH

8. (No5)
   pmet_HMR_5261 [lysosome] + 9.4805e-07 prot_P53634 [extracellular] → 211 ADP [lysosome] + 34 alanine [lysosome] + 16 arginine [lysosome] + 19 asparagine [lysosome] + 25 aspartate [lysosome] + 3 cysteine [lysosome] + 29 glutamate [lysosome] + 17 glutamine [lysosome] + 16 glycine [lysosome] + 9 histidine [lysosome] + 20 isoleucine [lysosome] + 59 leucine [lysosome] + 26 lysine [lysosome] + 14 methionine [lysosome] + 25 phenylalanine [lysosome] + 211 Pi [lysosome] + 16 proline [lysosome] + 30 serine [lysosome] + 29 threonine [lysosome] + 3 tryptophan [lysosome] + 9 tyrosine [lysosome] + 24 valine [lysosome]
   Genes: CTSC

9. (No6)
   pmet_HMR_5261 [lysosome] + 8.8464e-06 prot_P07339 [extracellular] → 211 ADP [lysosome] + 34 alanine [lysosome] + 16 arginine [lysosome] + 19 asparagine [lysosome] + 25 aspartate [lysosome] + 3 cysteine [lysosome] + 29 glutamate [lysosome] + 17 glutamine [lysosome] + 16 glycine [lysosome] + 9 histidine [lysosome] + 20 isoleucine [lysosome] + 59 leucine [lysosome] + 26 lysine [lysosome] + 14 methionine [lysosome] + 25 phenylalanine [lysosome] + 211 Pi [lysosome] + 16 proline [lysosome] + 30 serine [lysosome] + 29 threonine [lysosome] + 3 tryptophan [lysosome] + 9 tyrosine [lysosome] + 24 valine [lysosome]
   Genes: CTSD

10. (No7)
   pmet_HMR_5261 [lysosome] + 7.716e-07 prot_O96009 [extracellular] → 211 ADP [lysosome] + 34 alanine [lysosome] + 16 arginine [lysosome] + 19 asparagine [lysosome] + 25 aspartate [lysosome] + 3 cysteine [lysosome] + 29 glutamate [lysosome] + 17 glutamine [lysosome] + 16 glycine [lysosome] + 9 histidine [lysosome] + 20 isoleucine [lysosome] + 59 leucine [lysosome] + 26 lysine [lysosome] + 14 methionine [lysosome] + 25 phenylalanine [lysosome] + 211 Pi [lysosome] + 16 proline [lysosome] + 30 serine [lysosome] + 29 threonine [lysosome] + 3 tryptophan [lysosome] + 9 tyrosine [lysosome] + 24 valine [lysosome]
   Genes: NAPSA

11. (No8)
   pmet_HMR_5261 [lysosome] + 5.5556e-06 prot_P07711 [extracellular] → 211 ADP [lysosome] + 34 alanine [lysosome] + 16 arginine [lysosome] + 19 asparagine [lysosome] + 25 aspartate [lysosome] + 3 cysteine [lysosome] + 29 glutamate [lysosome] + 17 glutamine [lysosome] + 16 glycine [lysosome] + 9 histidine [lysosome] + 20 isoleucine [lysosome] + 59 leucine [lysosome] + 26 lysine [lysosome] + 14 methionine [lysosome] + 25 phenylalanine [lysosome] + 211 Pi [lysosome] + 16 proline [lysosome] + 30 serine [lysosome] + 29 threonine [lysosome] + 3 tryptophan [lysosome] + 9 tyrosine [lysosome] + 24 valine [lysosome]
   Genes: CTSL

12. (No9)
   pmet_HMR_5261 [lysosome] + 1.7806e-06 prot_O60911 [extracellular] → 211 ADP [lysosome] + 34 alanine [lysosome] + 16 arginine [lysosome] + 19 asparagine [lysosome] + 25 aspartate [lysosome] + 3 cysteine [lysosome] + 29 glutamate [lysosome] + 17 glutamine [lysosome] + 16 glycine [lysosome] + 9 histidine [lysosome] + 20 isoleucine [lysosome] + 59 leucine [lysosome] + 26 lysine [lysosome] + 14 methionine [lysosome] + 25 phenylalanine [lysosome] + 211 Pi [lysosome] + 16 proline [lysosome] + 30 serine [lysosome] + 29 threonine [lysosome] + 3 tryptophan [lysosome] + 9 tyrosine [lysosome] + 24 valine [lysosome]
   Genes: CTSV

13. (No10)
   pmet_HMR_5261 [lysosome] + 3.0525e-06 prot_P43235 [extracellular] → 211 ADP [lysosome] + 34 alanine [lysosome] + 16 arginine [lysosome] + 19 asparagine [lysosome] + 25 aspartate [lysosome] + 3 cysteine [lysosome] + 29 glutamate [lysosome] + 17 glutamine [lysosome] + 16 glycine [lysosome] + 9 histidine [lysosome] + 20 isoleucine [lysosome] + 59 leucine [lysosome] + 26 lysine [lysosome] + 14 methionine [lysosome] + 25 phenylalanine [lysosome] + 211 Pi [lysosome] + 16 proline [lysosome] + 30 serine [lysosome] + 29 threonine [lysosome] + 3 tryptophan [lysosome] + 9 tyrosine [lysosome] + 24 valine [lysosome]
   Genes: CTSK

14. (No11)
   pmet_HMR_5261 [lysosome] + 6.3131e-06 prot_P25774 [extracellular] → 211 ADP [lysosome] + 34 alanine [lysosome] + 16 arginine [lysosome] + 19 asparagine [lysosome] + 25 aspartate [lysosome] + 3 cysteine [lysosome] + 29 glutamate [lysosome] + 17 glutamine [lysosome] + 16 glycine [lysosome] + 9 histidine [lysosome] + 20 isoleucine [lysosome] + 59 leucine [lysosome] + 26 lysine [lysosome] + 14 methionine [lysosome] + 25 phenylalanine [lysosome] + 211 Pi [lysosome] + 16 proline [lysosome] + 30 serine [lysosome] + 29 threonine [lysosome] + 3 tryptophan [lysosome] + 9 tyrosine [lysosome] + 24 valine [lysosome]
   Genes: CTSS

15. (No12)
   pmet_HMR_5261 [lysosome] + 7.6313e-07 prot_P07858 [extracellular] → 211 ADP [lysosome] + 34 alanine [lysosome] + 16 arginine [lysosome] + 19 asparagine [lysosome] + 25 aspartate [lysosome] + 3 cysteine [lysosome] + 29 glutamate [lysosome] + 17 glutamine [lysosome] + 16 glycine [lysosome] + 9 histidine [lysosome] + 20 isoleucine [lysosome] + 59 leucine [lysosome] + 26 lysine [lysosome] + 14 methionine [lysosome] + 25 phenylalanine [lysosome] + 211 Pi [lysosome] + 16 proline [lysosome] + 30 serine [lysosome] + 29 threonine [lysosome] + 3 tryptophan [lysosome] + 9 tyrosine [lysosome] + 24 valine [lysosome]
   Genes: CTSB

16. (No13)
   pmet_HMR_5261 [lysosome] + 6.6677e-06 prot_O14773 [extracellular] → 211 ADP [lysosome] + 34 alanine [lysosome] + 16 arginine [lysosome] + 19 asparagine [lysosome] + 25 aspartate [lysosome] + 3 cysteine [lysosome] + 29 glutamate [lysosome] + 17 glutamine [lysosome] + 16 glycine [lysosome] + 9 histidine [lysosome] + 20 isoleucine [lysosome] + 59 leucine [lysosome] + 26 lysine [lysosome] + 14 methionine [lysosome] + 25 phenylalanine [lysosome] + 211 Pi [lysosome] + 16 proline [lysosome] + 30 serine [lysosome] + 29 threonine [lysosome] + 3 tryptophan [lysosome] + 9 tyrosine [lysosome] + 24 valine [lysosome]
   Genes: TPP1

17. (No14)
   pmet_HMR_5261 [lysosome] + 7.6313e-07 prot_P56202 [extracellular] → 211 ADP [lysosome] + 34 alanine [lysosome] + 16 arginine [lysosome] + 19 asparagine [lysosome] + 25 aspartate [lysosome] + 3 cysteine [lysosome] + 29 glutamate [lysosome] + 17 glutamine [lysosome] + 16 glycine [lysosome] + 9 histidine [lysosome] + 20 isoleucine [lysosome] + 59 leucine [lysosome] + 26 lysine [lysosome] + 14 methionine [lysosome] + 25 phenylalanine [lysosome] + 211 Pi [lysosome] + 16 proline [lysosome] + 30 serine [lysosome] + 29 threonine [lysosome] + 3 tryptophan [lysosome] + 9 tyrosine [lysosome] + 24 valine [lysosome]
   Genes: CTSW

18. (No15)
   pmet_HMR_5261 [lysosome] + 9.5785e-05 prot_Q9UBX1 [extracellular] → 211 ADP [lysosome] + 34 alanine [lysosome] + 16 arginine [lysosome] + 19 asparagine [lysosome] + 25 aspartate [lysosome] + 3 cysteine [lysosome] + 29 glutamate [lysosome] + 17 glutamine [lysosome] + 16 glycine [lysosome] + 9 histidine [lysosome] + 20 isoleucine [lysosome] + 59 leucine [lysosome] + 26 lysine [lysosome] + 14 methionine [lysosome] + 25 phenylalanine [lysosome] + 211 Pi [lysosome] + 16 proline [lysosome] + 30 serine [lysosome] + 29 threonine [lysosome] + 3 tryptophan [lysosome] + 9 tyrosine [lysosome] + 24 valine [lysosome]
   Genes: CTSF

19. (No16)
   pmet_HMR_5261 [lysosome] + 7.6313e-07 prot_P43234 [extracellular] → 211 ADP [lysosome] + 34 alanine [lysosome] + 16 arginine [lysosome] + 19 asparagine [lysosome] + 25 aspartate [lysosome] + 3 cysteine [lysosome] + 29 glutamate [lysosome] + 17 glutamine [lysosome] + 16 glycine [lysosome] + 9 histidine [lysosome] + 20 isoleucine [lysosome] + 59 leucine [lysosome] + 26 lysine [lysosome] + 14 methionine [lysosome] + 25 phenylalanine [lysosome] + 211 Pi [lysosome] + 16 proline [lysosome] + 30 serine [lysosome] + 29 threonine [lysosome] + 3 tryptophan [lysosome] + 9 tyrosine [lysosome] + 24 valine [lysosome]
   Genes: CTSO

20. (arm)
   antitrypsin + 209 ATP + 209 H2O → pmet_HMR_5263  (lysosome)
   Genes: CTSA or LGMN or CTSZ or CTSH or CTSC or CTSD or NAPSA or CTSL or CTSV or CTSK or CTSS or CTSB or TPP1 or CTSW or CTSF or CTSO

21. (No1)
   1.5632e-07 prot_P10619 [extracellular] + pmet_HMR_5263 [lysosome] → 209 ADP [lysosome] + 26 alanine [lysosome] + 7 arginine [lysosome] + 19 asparagine [lysosome] + 24 aspartate [lysosome] + 3 cysteine [lysosome] + 32 glutamate [lysosome] + 18 glutamine [lysosome] + 24 glycine [lysosome] + 13 histidine [lysosome] + 20 isoleucine [lysosome] + 51 leucine [lysosome] + 34 lysine [lysosome] + 10 methionine [lysosome] + 27 phenylalanine [lysosome] + 209 Pi [lysosome] + 19 proline [lysosome] + 25 serine [lysosome] + 30 threonine [lysosome] + 3 tryptophan [lysosome] + 6 tyrosine [lysosome] + 27 valine [lysosome]
   Genes: CTSA

22. (No2)
   6.0386e-06 prot_Q99538 [extracellular] + pmet_HMR_5263 [lysosome] → 209 ADP [lysosome] + 26 alanine [lysosome] + 7 arginine [lysosome] + 19 asparagine [lysosome] + 24 aspartate [lysosome] + 3 cysteine [lysosome] + 32 glutamate [lysosome] + 18 glutamine [lysosome] + 24 glycine [lysosome] + 13 histidine [lysosome] + 20 isoleucine [lysosome] + 51 leucine [lysosome] + 34 lysine [lysosome] + 10 methionine [lysosome] + 27 phenylalanine [lysosome] + 209 Pi [lysosome] + 19 proline [lysosome] + 25 serine [lysosome] + 30 threonine [lysosome] + 3 tryptophan [lysosome] + 6 tyrosine [lysosome] + 27 valine [lysosome]
   Genes: LGMN

23. (No3)
   4.5687e-05 prot_Q9UBR2 [extracellular] + pmet_HMR_5263 [lysosome] → 209 ADP [lysosome] + 26 alanine [lysosome] + 7 arginine [lysosome] + 19 asparagine [lysosome] + 24 aspartate [lysosome] + 3 cysteine [lysosome] + 32 glutamate [lysosome] + 18 glutamine [lysosome] + 24 glycine [lysosome] + 13 histidine [lysosome] + 20 isoleucine [lysosome] + 51 leucine [lysosome] + 34 lysine [lysosome] + 10 methionine [lysosome] + 27 phenylalanine [lysosome] + 209 Pi [lysosome] + 19 proline [lysosome] + 25 serine [lysosome] + 30 threonine [lysosome] + 3 tryptophan [lysosome] + 6 tyrosine [lysosome] + 27 valine [lysosome]
   Genes: CTSZ

24. (No4)
   0.00010979 prot_P09668 [extracellular] + pmet_HMR_5263 [lysosome] → 209 ADP [lysosome] + 26 alanine [lysosome] + 7 arginine [lysosome] + 19 asparagine [lysosome] + 24 aspartate [lysosome] + 3 cysteine [lysosome] + 32 glutamate [lysosome] + 18 glutamine [lysosome] + 24 glycine [lysosome] + 13 histidine [lysosome] + 20 isoleucine [lysosome] + 51 leucine [lysosome] + 34 lysine [lysosome] + 10 methionine [lysosome] + 27 phenylalanine [lysosome] + 209 Pi [lysosome] + 19 proline [lysosome] + 25 serine [lysosome] + 30 threonine [lysosome] + 3 tryptophan [lysosome] + 6 tyrosine [lysosome] + 27 valine [lysosome]
   Genes: CTSH

25. (No5)
   9.4805e-07 prot_P53634 [extracellular] + pmet_HMR_5263 [lysosome] → 209 ADP [lysosome] + 26 alanine [lysosome] + 7 arginine [lysosome] + 19 asparagine [lysosome] + 24 aspartate [lysosome] + 3 cysteine [lysosome] + 32 glutamate [lysosome] + 18 glutamine [lysosome] + 24 glycine [lysosome] + 13 histidine [lysosome] + 20 isoleucine [lysosome] + 51 leucine [lysosome] + 34 lysine [lysosome] + 10 methionine [lysosome] + 27 phenylalanine [lysosome] + 209 Pi [lysosome] + 19 proline [lysosome] + 25 serine [lysosome] + 30 threonine [lysosome] + 3 tryptophan [lysosome] + 6 tyrosine [lysosome] + 27 valine [lysosome]
   Genes: CTSC

26. (No6)
   8.8464e-06 prot_P07339 [extracellular] + pmet_HMR_5263 [lysosome] → 209 ADP [lysosome] + 26 alanine [lysosome] + 7 arginine [lysosome] + 19 asparagine [lysosome] + 24 aspartate [lysosome] + 3 cysteine [lysosome] + 32 glutamate [lysosome] + 18 glutamine [lysosome] + 24 glycine [lysosome] + 13 histidine [lysosome] + 20 isoleucine [lysosome] + 51 leucine [lysosome] + 34 lysine [lysosome] + 10 methionine [lysosome] + 27 phenylalanine [lysosome] + 209 Pi [lysosome] + 19 proline [lysosome] + 25 serine [lysosome] + 30 threonine [lysosome] + 3 tryptophan [lysosome] + 6 tyrosine [lysosome] + 27 valine [lysosome]
   Genes: CTSD

27. (No7)
   7.716e-07 prot_O96009 [extracellular] + pmet_HMR_5263 [lysosome] → 209 ADP [lysosome] + 26 alanine [lysosome] + 7 arginine [lysosome] + 19 asparagine [lysosome] + 24 aspartate [lysosome] + 3 cysteine [lysosome] + 32 glutamate [lysosome] + 18 glutamine [lysosome] + 24 glycine [lysosome] + 13 histidine [lysosome] + 20 isoleucine [lysosome] + 51 leucine [lysosome] + 34 lysine [lysosome] + 10 methionine [lysosome] + 27 phenylalanine [lysosome] + 209 Pi [lysosome] + 19 proline [lysosome] + 25 serine [lysosome] + 30 threonine [lysosome] + 3 tryptophan [lysosome] + 6 tyrosine [lysosome] + 27 valine [lysosome]
   Genes: NAPSA

28. (No8)
   5.5556e-06 prot_P07711 [extracellular] + pmet_HMR_5263 [lysosome] → 209 ADP [lysosome] + 26 alanine [lysosome] + 7 arginine [lysosome] + 19 asparagine [lysosome] + 24 aspartate [lysosome] + 3 cysteine [lysosome] + 32 glutamate [lysosome] + 18 glutamine [lysosome] + 24 glycine [lysosome] + 13 histidine [lysosome] + 20 isoleucine [lysosome] + 51 leucine [lysosome] + 34 lysine [lysosome] + 10 methionine [lysosome] + 27 phenylalanine [lysosome] + 209 Pi [lysosome] + 19 proline [lysosome] + 25 serine [lysosome] + 30 threonine [lysosome] + 3 tryptophan [lysosome] + 6 tyrosine [lysosome] + 27 valine [lysosome]
   Genes: CTSL

29. (No9)
   1.7806e-06 prot_O60911 [extracellular] + pmet_HMR_5263 [lysosome] → 209 ADP [lysosome] + 26 alanine [lysosome] + 7 arginine [lysosome] + 19 asparagine [lysosome] + 24 aspartate [lysosome] + 3 cysteine [lysosome] + 32 glutamate [lysosome] + 18 glutamine [lysosome] + 24 glycine [lysosome] + 13 histidine [lysosome] + 20 isoleucine [lysosome] + 51 leucine [lysosome] + 34 lysine [lysosome] + 10 methionine [lysosome] + 27 phenylalanine [lysosome] + 209 Pi [lysosome] + 19 proline [lysosome] + 25 serine [lysosome] + 30 threonine [lysosome] + 3 tryptophan [lysosome] + 6 tyrosine [lysosome] + 27 valine [lysosome]
   Genes: CTSV

30. (No10)
   3.0525e-06 prot_P43235 [extracellular] + pmet_HMR_5263 [lysosome] → 209 ADP [lysosome] + 26 alanine [lysosome] + 7 arginine [lysosome] + 19 asparagine [lysosome] + 24 aspartate [lysosome] + 3 cysteine [lysosome] + 32 glutamate [lysosome] + 18 glutamine [lysosome] + 24 glycine [lysosome] + 13 histidine [lysosome] + 20 isoleucine [lysosome] + 51 leucine [lysosome] + 34 lysine [lysosome] + 10 methionine [lysosome] + 27 phenylalanine [lysosome] + 209 Pi [lysosome] + 19 proline [lysosome] + 25 serine [lysosome] + 30 threonine [lysosome] + 3 tryptophan [lysosome] + 6 tyrosine [lysosome] + 27 valine [lysosome]
   Genes: CTSK

31. (No11)
   6.3131e-06 prot_P25774 [extracellular] + pmet_HMR_5263 [lysosome] → 209 ADP [lysosome] + 26 alanine [lysosome] + 7 arginine [lysosome] + 19 asparagine [lysosome] + 24 aspartate [lysosome] + 3 cysteine [lysosome] + 32 glutamate [lysosome] + 18 glutamine [lysosome] + 24 glycine [lysosome] + 13 histidine [lysosome] + 20 isoleucine [lysosome] + 51 leucine [lysosome] + 34 lysine [lysosome] + 10 methionine [lysosome] + 27 phenylalanine [lysosome] + 209 Pi [lysosome] + 19 proline [lysosome] + 25 serine [lysosome] + 30 threonine [lysosome] + 3 tryptophan [lysosome] + 6 tyrosine [lysosome] + 27 valine [lysosome]
   Genes: CTSS

32. (No12)
   7.6313e-07 prot_P07858 [extracellular] + pmet_HMR_5263 [lysosome] → 209 ADP [lysosome] + 26 alanine [lysosome] + 7 arginine [lysosome] + 19 asparagine [lysosome] + 24 aspartate [lysosome] + 3 cysteine [lysosome] + 32 glutamate [lysosome] + 18 glutamine [lysosome] + 24 glycine [lysosome] + 13 histidine [lysosome] + 20 isoleucine [lysosome] + 51 leucine [lysosome] + 34 lysine [lysosome] + 10 methionine [lysosome] + 27 phenylalanine [lysosome] + 209 Pi [lysosome] + 19 proline [lysosome] + 25 serine [lysosome] + 30 threonine [lysosome] + 3 tryptophan [lysosome] + 6 tyrosine [lysosome] + 27 valine [lysosome]
   Genes: CTSB

33. (No13)
   6.6677e-06 prot_O14773 [extracellular] + pmet_HMR_5263 [lysosome] → 209 ADP [lysosome] + 26 alanine [lysosome] + 7 arginine [lysosome] + 19 asparagine [lysosome] + 24 aspartate [lysosome] + 3 cysteine [lysosome] + 32 glutamate [lysosome] + 18 glutamine [lysosome] + 24 glycine [lysosome] + 13 histidine [lysosome] + 20 isoleucine [lysosome] + 51 leucine [lysosome] + 34 lysine [lysosome] + 10 methionine [lysosome] + 27 phenylalanine [lysosome] + 209 Pi [lysosome] + 19 proline [lysosome] + 25 serine [lysosome] + 30 threonine [lysosome] + 3 tryptophan [lysosome] + 6 tyrosine [lysosome] + 27 valine [lysosome]
   Genes: TPP1

34. (No14)
   7.6313e-07 prot_P56202 [extracellular] + pmet_HMR_5263 [lysosome] → 209 ADP [lysosome] + 26 alanine [lysosome] + 7 arginine [lysosome] + 19 asparagine [lysosome] + 24 aspartate [lysosome] + 3 cysteine [lysosome] + 32 glutamate [lysosome] + 18 glutamine [lysosome] + 24 glycine [lysosome] + 13 histidine [lysosome] + 20 isoleucine [lysosome] + 51 leucine [lysosome] + 34 lysine [lysosome] + 10 methionine [lysosome] + 27 phenylalanine [lysosome] + 209 Pi [lysosome] + 19 proline [lysosome] + 25 serine [lysosome] + 30 threonine [lysosome] + 3 tryptophan [lysosome] + 6 tyrosine [lysosome] + 27 valine [lysosome]
   Genes: CTSW

35. (No15)
   9.5785e-05 prot_Q9UBX1 [extracellular] + pmet_HMR_5263 [lysosome] → 209 ADP [lysosome] + 26 alanine [lysosome] + 7 arginine [lysosome] + 19 asparagine [lysosome] + 24 aspartate [lysosome] + 3 cysteine [lysosome] + 32 glutamate [lysosome] + 18 glutamine [lysosome] + 24 glycine [lysosome] + 13 histidine [lysosome] + 20 isoleucine [lysosome] + 51 leucine [lysosome] + 34 lysine [lysosome] + 10 methionine [lysosome] + 27 phenylalanine [lysosome] + 209 Pi [lysosome] + 19 proline [lysosome] + 25 serine [lysosome] + 30 threonine [lysosome] + 3 tryptophan [lysosome] + 6 tyrosine [lysosome] + 27 valine [lysosome]
   Genes: CTSF

36. (No16)
   7.6313e-07 prot_P43234 [extracellular] + pmet_HMR_5263 [lysosome] → 209 ADP [lysosome] + 26 alanine [lysosome] + 7 arginine [lysosome] + 19 asparagine [lysosome] + 24 aspartate [lysosome] + 3 cysteine [lysosome] + 32 glutamate [lysosome] + 18 glutamine [lysosome] + 24 glycine [lysosome] + 13 histidine [lysosome] + 20 isoleucine [lysosome] + 51 leucine [lysosome] + 34 lysine [lysosome] + 10 methionine [lysosome] + 27 phenylalanine [lysosome] + 209 Pi [lysosome] + 19 proline [lysosome] + 25 serine [lysosome] + 30 threonine [lysosome] + 3 tryptophan [lysosome] + 6 tyrosine [lysosome] + 27 valine [lysosome]
   Genes: CTSO

37. (arm)
   203 ATP + 203 H2O + haptoglobin → pmet_HMR_5274  (lysosome)
   Genes: CTSA or LGMN or CTSZ or CTSH or CTSC or CTSD or NAPSA or CTSL or CTSV or CTSK or CTSS or CTSB or TPP1 or CTSW or CTSF or CTSO

38. (No1)
   1.5632e-07 prot_P10619 [extracellular] + pmet_HMR_5274 [lysosome] → 203 ADP [lysosome] + 30 alanine [lysosome] + 9 arginine [lysosome] + 21 asparagine [lysosome] + 25 aspartate [lysosome] + 12 cysteine [lysosome] + 25 glutamate [lysosome] + 17 glutamine [lysosome] + 31 glycine [lysosome] + 13 histidine [lysosome] + 18 isoleucine [lysosome] + 31 leucine [lysosome] + 35 lysine [lysosome] + 5 methionine [lysosome] + 8 phenylalanine [lysosome] + 203 Pi [lysosome] + 21 proline [lysosome] + 18 serine [lysosome] + 22 threonine [lysosome] + 8 tryptophan [lysosome] + 21 tyrosine [lysosome] + 36 valine [lysosome]
   Genes: CTSA

39. (No2)
   6.0386e-06 prot_Q99538 [extracellular] + pmet_HMR_5274 [lysosome] → 203 ADP [lysosome] + 30 alanine [lysosome] + 9 arginine [lysosome] + 21 asparagine [lysosome] + 25 aspartate [lysosome] + 12 cysteine [lysosome] + 25 glutamate [lysosome] + 17 glutamine [lysosome] + 31 glycine [lysosome] + 13 histidine [lysosome] + 18 isoleucine [lysosome] + 31 leucine [lysosome] + 35 lysine [lysosome] + 5 methionine [lysosome] + 8 phenylalanine [lysosome] + 203 Pi [lysosome] + 21 proline [lysosome] + 18 serine [lysosome] + 22 threonine [lysosome] + 8 tryptophan [lysosome] + 21 tyrosine [lysosome] + 36 valine [lysosome]
   Genes: LGMN

40. (No3)
   4.5687e-05 prot_Q9UBR2 [extracellular] + pmet_HMR_5274 [lysosome] → 203 ADP [lysosome] + 30 alanine [lysosome] + 9 arginine [lysosome] + 21 asparagine [lysosome] + 25 aspartate [lysosome] + 12 cysteine [lysosome] + 25 glutamate [lysosome] + 17 glutamine [lysosome] + 31 glycine [lysosome] + 13 histidine [lysosome] + 18 isoleucine [lysosome] + 31 leucine [lysosome] + 35 lysine [lysosome] + 5 methionine [lysosome] + 8 phenylalanine [lysosome] + 203 Pi [lysosome] + 21 proline [lysosome] + 18 serine [lysosome] + 22 threonine [lysosome] + 8 tryptophan [lysosome] + 21 tyrosine [lysosome] + 36 valine [lysosome]
   Genes: CTSZ

41. (No4)
   0.00010979 prot_P09668 [extracellular] + pmet_HMR_5274 [lysosome] → 203 ADP [lysosome] + 30 alanine [lysosome] + 9 arginine [lysosome] + 21 asparagine [lysosome] + 25 aspartate [lysosome] + 12 cysteine [lysosome] + 25 glutamate [lysosome] + 17 glutamine [lysosome] + 31 glycine [lysosome] + 13 histidine [lysosome] + 18 isoleucine [lysosome] + 31 leucine [lysosome] + 35 lysine [lysosome] + 5 methionine [lysosome] + 8 phenylalanine [lysosome] + 203 Pi [lysosome] + 21 proline [lysosome] + 18 serine [lysosome] + 22 threonine [lysosome] + 8 tryptophan [lysosome] + 21 tyrosine [lysosome] + 36 valine [lysosome]
   Genes: CTSH

42. (No5)
   9.4805e-07 prot_P53634 [extracellular] + pmet_HMR_5274 [lysosome] → 203 ADP [lysosome] + 30 alanine [lysosome] + 9 arginine [lysosome] + 21 asparagine [lysosome] + 25 aspartate [lysosome] + 12 cysteine [lysosome] + 25 glutamate [lysosome] + 17 glutamine [lysosome] + 31 glycine [lysosome] + 13 histidine [lysosome] + 18 isoleucine [lysosome] + 31 leucine [lysosome] + 35 lysine [lysosome] + 5 methionine [lysosome] + 8 phenylalanine [lysosome] + 203 Pi [lysosome] + 21 proline [lysosome] + 18 serine [lysosome] + 22 threonine [lysosome] + 8 tryptophan [lysosome] + 21 tyrosine [lysosome] + 36 valine [lysosome]
   Genes: CTSC

43. (No6)
   8.8464e-06 prot_P07339 [extracellular] + pmet_HMR_5274 [lysosome] → 203 ADP [lysosome] + 30 alanine [lysosome] + 9 arginine [lysosome] + 21 asparagine [lysosome] + 25 aspartate [lysosome] + 12 cysteine [lysosome] + 25 glutamate [lysosome] + 17 glutamine [lysosome] + 31 glycine [lysosome] + 13 histidine [lysosome] + 18 isoleucine [lysosome] + 31 leucine [lysosome] + 35 lysine [lysosome] + 5 methionine [lysosome] + 8 phenylalanine [lysosome] + 203 Pi [lysosome] + 21 proline [lysosome] + 18 serine [lysosome] + 22 threonine [lysosome] + 8 tryptophan [lysosome] + 21 tyrosine [lysosome] + 36 valine [lysosome]
   Genes: CTSD

44. (No7)
   7.716e-07 prot_O96009 [extracellular] + pmet_HMR_5274 [lysosome] → 203 ADP [lysosome] + 30 alanine [lysosome] + 9 arginine [lysosome] + 21 asparagine [lysosome] + 25 aspartate [lysosome] + 12 cysteine [lysosome] + 25 glutamate [lysosome] + 17 glutamine [lysosome] + 31 glycine [lysosome] + 13 histidine [lysosome] + 18 isoleucine [lysosome] + 31 leucine [lysosome] + 35 lysine [lysosome] + 5 methionine [lysosome] + 8 phenylalanine [lysosome] + 203 Pi [lysosome] + 21 proline [lysosome] + 18 serine [lysosome] + 22 threonine [lysosome] + 8 tryptophan [lysosome] + 21 tyrosine [lysosome] + 36 valine [lysosome]
   Genes: NAPSA

45. (No8)
   5.5556e-06 prot_P07711 [extracellular] + pmet_HMR_5274 [lysosome] → 203 ADP [lysosome] + 30 alanine [lysosome] + 9 arginine [lysosome] + 21 asparagine [lysosome] + 25 aspartate [lysosome] + 12 cysteine [lysosome] + 25 glutamate [lysosome] + 17 glutamine [lysosome] + 31 glycine [lysosome] + 13 histidine [lysosome] + 18 isoleucine [lysosome] + 31 leucine [lysosome] + 35 lysine [lysosome] + 5 methionine [lysosome] + 8 phenylalanine [lysosome] + 203 Pi [lysosome] + 21 proline [lysosome] + 18 serine [lysosome] + 22 threonine [lysosome] + 8 tryptophan [lysosome] + 21 tyrosine [lysosome] + 36 valine [lysosome]
   Genes: CTSL